Glycolysis / Gluconeogenesis in Brevibacterium ravenspurgense 5401308 CCUG 53855
Subsystem of EMBL GEMs Brevibacterium ravenspurgense 5401308 CCUG 53855, a genome-scale metabolic model of Brevibacterium ravenspurgense 5401308 CCUG 53855. It holds 16 reactions and 16 genes.
The model file names no subsystems; reactions are grouped by the subsystem or pathway that their identifiers have in BiGG, VMH, KEGG or MetaCyc, so a group may be only a fragment of its pathway.

1. Enolase, EC 4.2.1.11
   D-Glycerate 2-phosphate ⇌ H2O + Phosphoenolpyruvate  (cytosol)
   Genes: WP_019175677.1

2. Pyruvate kinase, EC 2.7.1.40
   ADP + H+ + Phosphoenolpyruvate → ATP + Pyruvate  (cytosol)
   Genes: WP_019175092.1 or WP_019175349.1

3. Fructose-bisphosphate aldolase, EC 4.1.2.13
   D-Fructose 1,6-bisphosphate ⇌ Dihydroxyacetone phosphate + Glyceraldehyde 3-phosphate  (cytosol)
   Genes: WP_019175909.1

4. Triose-phosphate isomerase, EC 5.3.1.1
   Dihydroxyacetone phosphate ⇌ Glyceraldehyde 3-phosphate  (cytosol)
   Genes: WP_019175068.1

5. Glyceraldehyde-3-phosphate dehydrogenase, EC 1.2.1.59
   Glyceraldehyde 3-phosphate + NAD+ + Phosphate ⇌ 3-Phospho-D-glyceroyl phosphate + H+ + NADH  (cytosol)
   Genes: WP_019175070.1 or WP_019175200.1

6. Glyceraldehyde-3-phosphate dehydrogenase (NAD(P)+) (phosphorylating), EC 1.2.1.59
   3-Phospho-D-glyceroyl phosphate + H+ + NADPH → Glyceraldehyde 3-phosphate + NADP+ + Phosphate  (cytosol)
   Genes: WP_019175070.1

7. Phosphoglycerate kinase, EC 2.7.2.3
   3-Phospho-D-glycerate + ATP ⇌ 3-Phospho-D-glyceroyl phosphate + ADP  (cytosol)
   Genes: WP_019175069.1

8. Fructose-bisphosphatase, EC 3.1.3.11
   D-Fructose 1,6-bisphosphate + H2O → D-Fructose 6-phosphate + Phosphate  (cytosol)
   Genes: WP_019175596.1 or WP_026022797.1

9. Glucose-6-phosphate isomerase, EC 5.3.1.9
   D-Glucose 6-phosphate ⇌ D-Fructose 6-phosphate  (cytosol)
   Genes: WP_019175065.1

10. Glycine-cleavage complex, EC 1.8.1.4
   NAD+ + Dihydrolipolprotein → H+ + NADH + Lipoylprotein  (cytosol)

11. Hexokinase (D-glucose:ATP), EC 2.7.1.2
   ATP + D-Glucose → ADP + D-Glucose 6-phosphate + H+  (cytosol)

12. PEPCK re, EC 4.1.1.32
   GTP + Oxaloacetate → CO2 + GDP + Phosphoenolpyruvate  (cytosol)
   Genes: WP_019174404.1 or WP_070507295.1

13. Phosphoglycerate mutase, EC 5.4.2.12
   D-Glycerate 2-phosphate ⇌ 3-Phospho-D-glycerate  (cytosol)
   Genes: WP_019175043.1 or WP_019175791.1

14. Glycogen phosphorylase
   Glycogen + Phosphate → D-Glucose 1-phosphate  (cytosol)

15. Glucose-1-phosphate adenylyltransferase, EC 2.7.7.27
   ATP + D-Glucose 1-phosphate + H+ → ADPglucose + Diphosphate  (cytosol)
   Genes: WP_019175723.1

16. Glycogen synthase (ADPGlc), EC 2.4.1.21
   ADPglucose → ADP + Glycogen + H+  (cytosol)